Cardiolipin Biosynthesis CL(11:0/i-13:0/a-15:0/i-18:0) (SMP0614136)

Organism: Rattus norvegicus
Category: Metabolite Pathway / Metabolic
Propagated by homology from SMP0187333

Description:
Cardiolipin (CL) is an important component of the inner mitochondrial membrane where it constitutes about 20% of the total lipid composition. It is essential for the optimal function of numerous enzymes that are involved in mitochondrial energy metabolism (Wikipedia). Cardiolipin biosynthesis occurs mainly in the mitochondria, but there also exists an alternative synthesis route for CDP-diacylglycerol that takes place in the endoplasmic reticulum. This second route may supplement this pathway. All membrane-localized enzymes are coloured dark green in the image. First, dihydroxyacetone phosphate (or glycerone phosphate) from glycolysis is used by the cytosolic enzyme glycerol-3-phosphate dehydrogenase [NAD(+)] to synthesize sn-glycerol 3-phosphate. Second, the mitochondrial outer membrane enzyme glycerol-3-phosphate acyltransferase esterifies an acyl-group to the sn-1 position of sn-glycerol 3-phosphate to form 1-acyl-sn-glycerol 3-phosphate (lysophosphatidic acid or LPA). Third, the enzyme 1-acyl-sn-glycerol-3-phosphate acyltransferase converts LPA into phosphatidic acid (PA or 1,2-diacyl-sn-glycerol 3-phosphate) by esterifying an acyl-group to the sn-2 position of the glycerol backbone. PA is then transferred to the inner mitochondrial membrane to continue cardiolipin synthesis. Fourth, magnesium-dependent phosphatidate cytidylyltransferase catalyzes the conversion of PA into CDP-diacylglycerol. Fifth, CDP-diacylglycerol--glycerol-3-phosphate 3-phosphatidyltransferase synthesizes phosphatidylglycerophosphate (PGP). Sixth, phosphatidylglycerophosphatase and protein-tyrosine phosphatase dephosphorylates PGP to form phosphatidylglycerol (PG). Last, cardiolipin synthase catalyzes the synthesis of cardiolipin by transferring a phosphatidyl group from a second CDP-diacylglycerol to PG. It requires a divalent metal cation cofactor.

References:
PMID 15057822, PMID 22673903, PMID 15489334, PMID 15632090